AGORA2 Acinetobacter baumannii OIFC110: Glycolysis/gluconeogenesis
Organism: Acinetobacter baumannii OIFC110
25 reactions and 34 genes.

1. alcohol dehydrogenase (ethanol) (ALCD2x), EC 1.1.1.1, 1.1.1.71
   Ethanol + NAD+ <=> Acetaldehyde + H+ + NADH  (cytosol)
   Genes: ACIN5110_RS12815 or ACIN5110_RS14425 or ACIN5110_RS23105 or ACIN5110_RS20775 or ACIN5110_RS20515

2. Aldehyde Dehydrogenase (Acetaldehyde, NAD) (ALDD2x), EC 1.2.1.3, 1.2.1.5
   Acetaldehyde + H2O + NAD+ => Acetate + 2 H+ + NADH  (cytosol)
   Genes: ACIN5110_RS06145 or ACIN5110_RS20500 or ACIN5110_RS06835 or ACIN5110_RS22045 or ACIN5110_RS18795 or ACIN5110_RS09955

3. Acetyl Coenzyme A Synthetase (ACS), EC 6.2.1.1
   Acetate + ATP + CoA => Acetyl-CoA + AMP + Diphosphate  (cytosol)
   Genes: ACIN5110_RS13795

4. pyruvate dehydrogenase (dihydrolipoamide) reversible (PDHbr), EC 2.3.1.12
   S-Acetyldihydrolipoamide + CoA <=> Acetyl-CoA + dihydrolipoamide  (cytosol)
   Genes: ACIN5110_RS13890 or ACIN5110_RS07885

5. pyruvate dehydrogenase (dihydrolipoamide dehydrogenase) (PDHc), EC 1.8.1.4
   dihydrolipoamide + NAD+ => H+ + lipoamide + NADH  (cytosol)
   Genes: ACIN5110_RS15910 or ACIN5110_RS12895 or ACIN5110_RS07880

6. Thiamin diphosphate carboxylase (THMPPC)
   Acetaldehyde + Thiamine diphosphate <=> Hydroxy ethyl Thiamin diphosphate  (cytosol)
   Genes: ACIN5110_RS18805

7. aldehyde dehydrogenase D glyceraldehyde NAD (ALDD8x)
   D-Glyceraldehyde + H2O + NAD+ => D-glycerate + 2 H+ + NADH  (cytosol)
   Genes: ACIN5110_RS06145 or ACIN5110_RS20500 or ACIN5110_RS06835 or ACIN5110_RS22045 or ACIN5110_RS09955 or ACIN5110_RS18795

8. Enolase (ENO), EC 4.2.1.11
   D-Glycerate 2-phosphate <=> H2O + Phosphoenolpyruvate  (cytosol)
   Genes: 903910.3.3419_3.peg

9. Pyruvate Kinase (PYK), EC 2.7.1.40
   ADP + H+ + Phosphoenolpyruvate => ATP + Pyruvate  (cytosol)

10. L-Lactate Dehydrogenase (LDH_L), EC 1.1.1.27
   L-lactate + NAD+ <=> H+ + NADH + Pyruvate  (cytosol)
   Genes: ACIN5110_RS15395

11. phosphoenolpyruvate synthase (PPS), EC 2.7.9.2
   ATP + H2O + Pyruvate => AMP + 2 H+ + Phosphoenolpyruvate + phosphate  (cytosol)
   Genes: ACIN5110_RS20180

12. fructose-1-phosphate kinase (FRUK), EC 2.7.1.56
   ATP + D-Fructose 1-phosphate => ADP + D-Fructose 1,6-bisphosphate + H+  (cytosol)
   Genes: unknown gene and ACIN5110_RS21185

13. Fructose-Bisphosphate Aldolase (FBA), EC 4.1.2.13
   D-Fructose 1,6-bisphosphate <=> Dihydroxyacetone phosphate + Glyceraldehyde 3-phosphate  (cytosol)
   Genes: 903910.3.837_5.peg

14. Triose-Phosphate Isomerase (TPI), EC 5.3.1.1
   Dihydroxyacetone phosphate <=> Glyceraldehyde 3-phosphate  (cytosol)
   Genes: 903910.3.1230_45.peg

15. Glyceraldehyde-3-Phosphate Dehydrogenase (GAPD), EC 1.2.1.12, 1.2.1.59
   Glyceraldehyde 3-phosphate + NAD+ + phosphate <=> 3-Phospho-D-glyceroyl phosphate + H+ + NADH  (cytosol)
   Genes: 903910.3.1076_13.peg or 903910.3.527_11.peg

16. D-Glyceraldehyde-3-phosphate:NADP+ oxidoreductase(phosphorylating) (GAPD_NADP), EC 1.2.1.13, 1.2.1.59
   Glyceraldehyde 3-phosphate + NADP+ + phosphate <=> 3-Phospho-D-glyceroyl phosphate + H+ + NADPH  (cytosol)
   Genes: 903910.3.1076_13.peg or 903910.3.2832_15.peg

17. Phosphoglycerate Kinase (PGK), EC 2.7.2.3
   3-Phospho-D-glycerate + ATP <=> 3-Phospho-D-glyceroyl phosphate + ADP  (cytosol)
   Genes: 903910.3.839_30.peg

18. Fructose-Bisphosphatase (FBP), EC 3.1.3.11
   D-Fructose 1,6-bisphosphate + H2O => D-Fructose 6-phosphate + phosphate  (cytosol)
   Genes: 903910.3.2770_8.peg

19. beta-D-Glucose 6-phosphate ketol-isomerase (G6PI3), EC 5.3.1.9
   beta-D-glucose 6-phosphate <=> D-Fructose 6-phosphate  (cytosol)
   Genes: ACIN5110_RS15370

20. Glucose-6-Phosphate Isomerase (PGI), EC 5.3.1.9
   D-Glucose 6-phosphate <=> D-Fructose 6-phosphate  (cytosol)
   Genes: 903910.3.2210_27.peg

21. Phosphoenolpyruvate Carboxykinase (GTP) (PEPCK), EC 4.1.1.32
   GTP + Oxaloacetate => CO2 + GDP + Phosphoenolpyruvate  (cytosol)
   Genes: 903910.3.3_21.peg

22. Phosphofructokinase (PFK_2), EC 2.7.1.11
   ATP + D-Tagatose 6-phosphate => ADP + H+ + D-Tagatose 1,6-biphosphate  (cytosol)
   Genes: unknown gene and ACIN5110_RS21185

23. Phosphoglycerate Mutase (PGM), EC 5.4.2.1, 5.4.2.11, 5.4.2.12
   D-Glycerate 2-phosphate <=> 3-Phospho-D-glycerate  (cytosol)
   Genes: ACIN5110_RS11095

24. Phosphoglucomutase (PGMT), EC 5.4.2.2, 5.4.2.5, 5.4.2.8
   D-Glucose 1-phosphate <=> D-Glucose 6-phosphate  (cytosol)
   Genes: ACIN5110_RS05375

25. alpha-D-Glucose 6-phosphate ketol-isomerase (G6PI), EC 5.3.1.9
   D-Glucose 6-phosphate <=> beta-D-glucose 6-phosphate  (cytosol)
   Genes: ACIN5110_RS15370